Streptococcus_41 (cgj-tang/MAMBO_MCMC_run): Glycolysis / Gluconeogenesis
Organism: an organism or community that the file does not name
18 reactions and 29 genes.
The model file names no subsystems; reactions are grouped by the subsystem or pathway that their identifiers have in BiGG, VMH, KEGG or MetaCyc, so a group may be only a fragment of its pathway.

1. 2-Phospho-D-glycerate hydro-lyase, EC 4.2.1.11
   2-Phospho-D-glycerate <-> H2O + Phosphoenolpyruvate  (cytosol_0)
   Genes: kb|g.882.peg.1619

2. ATP:pyruvate O2-phosphotransferase, EC 2.7.1.40
   ATP + Pyruvate <-> ADP + Phosphoenolpyruvate  (cytosol_0)
   Genes: kb|g.882.peg.813

3. Arbutin 6-phosphate glucohydrolase, EC 3.2.1.86
   H2O + Arbutin-6P -> Quinol + beta-D-Glucose 6-phosphate  (cytosol_0)
   Genes: (kb|g.882.peg.977) or (kb|g.882.peg.180) or (kb|g.882.peg.811) or (kb|g.882.peg.611)

4. beta-D-Glucose 6-phosphate ketol-isomerase, EC 5.3.1.9
   beta-D-Glucose 6-phosphate <-> D-fructose-6-phosphate  (cytosol_0)
   Genes: kb|g.882.peg.1672

5. ATP:D-glucose 6-phosphotransferase, EC 2.7.1.1, 2.7.1.2
   ATP + beta-D-Glucose <-> ADP + beta-D-Glucose 6-phosphate  (cytosol_0)
   Genes: kb|g.882.peg.1342

6. alpha-D-Glucose 6-phosphate ketol-isomerase, EC 5.1.3.15, 5.3.1.9
   D-glucose-6-phosphate <-> beta-D-Glucose 6-phosphate  (cytosol_0)
   Genes: kb|g.882.peg.1672

7. alpha-D-Glucose 1-phosphate 1,6-phosphomutase, EC 5.4.2.2, 5.4.2.5
   Glucose-1-phosphate <-> D-glucose-6-phosphate  (cytosol_0)
   Genes: kb|g.882.peg.1580

8. alpha-D-Glucose 1-epimerase, EC 5.1.3.3
   D-Glucose <-> beta-D-Glucose  (cytosol_0)
   Genes: kb|g.882.peg.430

9. (S)-Lactate:NAD+ oxidoreductase, EC 1.1.1.27
   NAD + L-Lactate <-> NADH + Pyruvate + H+  (cytosol_0)
   Genes: (kb|g.882.peg.26) or (kb|g.882.peg.1272)

10. pyruvate:thiamin diphosphate acetaldehydetransferase, EC 1.2.4.1, 2.2.1.6, 4.1.1.1
   Pyruvate + TPP + H+ -> CO2 + 2-Hydroxyethyl-ThPP  (cytosol_0)
   Genes: (kb|g.882.peg.1865) or ((kb|g.882.peg.506) and (kb|g.882.peg.71))

11. D-Glyceraldehyde-3-phosphate:NAD+ oxidoreductase(phosphorylating), EC 1.2.1.12, 1.2.1.59
   NAD + Phosphate + Glyceraldehyde3-phosphate <-> NADH + 1,3-Bisphospho-D-glycerate  (cytosol_0)
   Genes: kb|g.882.peg.687

12. ATP:3-phospho-D-glycerate 1-phosphotransferase, EC 2.7.2.3
   ATP + H+ + 3-Phosphoglycerate <-> ADP + 1,3-Bisphospho-D-glycerate  (cytosol_0)
   Genes: kb|g.882.peg.744

13. Ethanol:NAD+ oxidoreductase, EC 1.1.1.1, 1.1.1.71
   NAD + Ethanol <-> NADH + H+ + Acetaldehyde  (cytosol_0)
   Genes: (kb|g.882.peg.1832) or (kb|g.882.peg.1331) or (kb|g.882.peg.1764) or (kb|g.882.peg.1220) or (kb|g.882.peg.1283) or (kb|g.882.peg.1906) or (kb|g.882.peg.2040) or (kb|g.882.peg.719)

14. D-glyceraldehyde 3-phosphate:NADP+ oxidoreductase, EC 1.2.1.9
   H2O + NADP + Glyceraldehyde3-phosphate -> NADPH + 2 H+ + 3-Phosphoglycerate  (cytosol_0)
   Genes: kb|g.882.peg.953

15. 2-Phospho-D-glycerate 2,3-phosphomutase, EC 5.4.2.1, 5.4.2.11, 5.4.2.12
   2-Phospho-D-glycerate <-> 3-Phosphoglycerate  (cytosol_0)
   Genes: kb|g.882.peg.287

16. acetyl-CoA:enzyme N6-(dihydrolipoyl)lysine S-acetyltransferase, EC 2.3.1.12
   Acetyl-CoA + Dihydrolipoamide <-> CoA + S-Acetyldihydrolipoamide  (cytosol_0)
   Genes: kb|g.882.peg.289

17. Salicin 6-phosphate glucohydrolase, EC 3.2.1.86
   H2O + Salicin-6P -> beta-D-Glucose 6-phosphate + Saligenin  (cytosol_0)
   Genes: (kb|g.882.peg.977) or (kb|g.882.peg.180) or (kb|g.882.peg.811) or (kb|g.882.peg.611)

18. D-Glyceraldehyde-3-phosphate ketol-isomerase, EC 5.3.1.1
   Glyceraldehyde3-phosphate <-> Glycerone-phosphate  (cytosol_0)
   Genes: kb|g.882.peg.1694

Genes: kb|g.882.peg.1619, kb|g.882.peg.977, kb|g.882.peg.180, kb|g.882.peg.811, kb|g.882.peg.611, kb|g.882.peg.1580, kb|g.882.peg.430, kb|g.882.peg.1672, kb|g.882.peg.26, kb|g.882.peg.1272, kb|g.882.peg.1865, kb|g.882.peg.506, kb|g.882.peg.71, kb|g.882.peg.687, kb|g.882.peg.1342, kb|g.882.peg.1832, kb|g.882.peg.1331, kb|g.882.peg.1764, kb|g.882.peg.1220, kb|g.882.peg.1283, kb|g.882.peg.1906, kb|g.882.peg.2040, kb|g.882.peg.719, kb|g.882.peg.953, kb|g.882.peg.289, kb|g.882.peg.287, kb|g.882.peg.813, kb|g.882.peg.744, kb|g.882.peg.1694